Rhodopseudomonas_palustris_CGA009 (jacksoncomes/CGA009_PHA_Modeling): Propanoate metabolism
Organism: Rhodopseudomonas palustris CGA009
9 reactions and 13 genes.

1. ATP:acetate phosphotransferase (R01353), EC 2.7.2.1
   ATP + Propanoate ⇌ ADP + Propanoylphosphate  (cytosol)
   Genes: RPA4566

2. acetyl-CoAphosphate acetyltransferase (R00921), EC 2.3.1.8
   Orthophosphate + Propanoyl-CoA ⇌ CoA + Propanoylphosphate  (cytosol)
   Genes: RPA4567

3. 3-Hydroxypropionyl-CoA synthase (R03157), EC 6.2.1.-
   3-Hydroxypropionyl-CoA + ADP + Orthophosphate ⇌ 3-Hydroxypropanoate + ATP + CoA  (cytosol)
   Genes: (RPA0221) or (RPA1003) or (RPA1412) or (RPA2146)

4. 3-Oxopropanoate:NAD+ oxidoreductase (decarboxylating, CoA-acetylating) (R03381), EC 1.2.1.18
   2-Methyl-3-oxopropanoate + CoA + NAD → H + (R)-Methylmalonyl-CoA + NADH  (cytosol)
   Genes: RPA3450

5. (2S,3R)-3-Hydroxybutane-1,2,3-tricarboxylate pyruvate-lyase (R00409), EC 4.1.3.30
   Methylisocitric acid ⇌ Pyruvate + Succinate  (cytosol)
   Genes: RPA2395

6. 3-oxopropanoate:NADP+ oxidoreductase (CoA-malonylating) (R00740), EC 1.2.1.18
   CoA + NADP + 3-Oxopropanoate ⇌ Malonyl-CoA + NADPH  (cytosol)
   Genes: RPA3450

7. PropanoateCoA ligase (AMP-forming) (R01354), EC 6.2.1.1, 6.2.1.17
   ATP + H + Propanoate → Diphosphate + Propionyladenylate  (cytosol)
   Genes: (RPA0211) or (RPA2302) or (RPA3445) or (RPA4504)

8. Propinol adenylateCoA ligase (AMP-forming) (R00926), EC 6.2.1.1, 6.2.1.17
   CoA + Propionyladenylate → AMP + H + Propanoyl-CoA  (cytosol)
   Genes: (RPA0211) or (RPA2302) or (RPA3445) or (RPA4504)

9. 2-Methylcitrate oxaloacetate-lyase (R00931), EC 2.3.3.5
   H2O + Oxaloacetate + Propanoyl-CoA → (R)-2-Hydroxybutane-1,2,4-tricarboxylate + CoA + H  (cytosol)
   Genes: RPA2394

Genes: RPA4566, RPA0221, RPA1003, RPA1412, RPA2146, RPA3450, RPA2395, RPA2394, RPA4567, RPA0211, RPA2302, RPA3445, RPA4504